One subsystem of Bifidobacterium_longum_NCC2705_SEED_model (dengxiao01/model_contorl), a genome-scale metabolic model of Bifidobacterium longum NCC2705: 4 reactions and 8 genes.
The model file names no subsystems; reactions are grouped by the subsystem or pathway that their identifiers have in BiGG, VMH, KEGG or MetaCyc, so a group may be only a fragment of its pathway.

1. mnxr191962c2c3
   PMF [extracellular region] + hypoxanthine [extracellular region] ⇌ PMF [cytoplasm] + hypoxanthine [cytoplasm]
   Genes: peg.1470

2. mnxr96656c3c2, EC 3.6.3.23
   ATP [cytoplasm] + L-cysteinylglycine [extracellular region] + H2O [cytoplasm] → H(+) [cytoplasm] + ADP [cytoplasm] + L-cysteinylglycine [cytoplasm] + phosphate [cytoplasm]
   Genes: (peg.1093 and peg.1094) or (peg.1317 and peg.1318 and peg.1319 and peg.1320) or peg.774

3. mnxr96952c3c2, EC 3.6.3.4
   ATP [cytoplasm] + Cu(2+) [extracellular region] + H2O [cytoplasm] → H(+) [cytoplasm] + ADP [cytoplasm] + Cu(2+) [cytoplasm] + phosphate [cytoplasm]

Boundary reactions, extracellular region, both ways: Mn(2+).

Genes: peg.1470, peg.1093, peg.1094, peg.1317, peg.1318, peg.1319, peg.1320, peg.774

Subsystem: Transport, Inner Membrane